Pathway: Amino sugar and nucleotide sugar metabolism - Brevundimonas sp. DS20
KEGG pathway brd00520
Organism: Brevundimonas sp. DS20 (Prokaryotes > Bacteria > Alphaproteobacteria > Brevundimonas)
The steps and any description are KEGG's general ones. This genome's genes are matched to them by orthology.
Class: Metabolism > Glycan biosynthesis and metabolism

UDP-MurNAc biosynthesis, Fru-6P => UDP-MurNAc (module M00995, complete in this genome)
Step 1: D-Fructose 6-phosphate => D-Glucosamine 6-phosphate. L-Glutamine + D-Fructose 6-phosphate <=> L-Glutamate + D-Glucosamine 6-phosphate (R00768, EC 2.6.1.16). Catalysed by glutamine---fructose-6-phosphate transaminase (isomerizing): JL11_04345.
Step 2: D-Glucosamine 6-phosphate <=> alpha-D-Glucosamine 1-phosphate. alpha-D-Glucosamine 1-phosphate <=> D-Glucosamine 6-phosphate (R02060, EC 5.4.2.10). Catalysed by phosphoglucosamine mutase: JL11_04340.
Step 3: alpha-D-Glucosamine 1-phosphate => N-Acetyl-alpha-D-glucosamine 1-phosphate. Acetyl-CoA + alpha-D-Glucosamine 1-phosphate <=> CoA + N-Acetyl-alpha-D-glucosamine 1-phosphate (R05332, EC 2.3.1.157). Catalysed by bifunctional UDP-N-acetylglucosamine pyrophosphorylase / glucosamine-1-phosphate N-acetyltransferase: glmU (JL11_11545).
Step 4: N-Acetyl-alpha-D-glucosamine 1-phosphate => UDP-N-acetyl-alpha-D-glucosamine. UTP + N-Acetyl-alpha-D-glucosamine 1-phosphate <=> Diphosphate + UDP-N-acetyl-alpha-D-glucosamine (R00416, EC 2.7.7.23). Catalysed by bifunctional UDP-N-acetylglucosamine pyrophosphorylase / glucosamine-1-phosphate N-acetyltransferase: glmU.
Step 5: UDP-N-acetyl-alpha-D-glucosamine => UDP-N-acetyl-3-(1-carboxyvinyl)-D-glucosamine. Phosphoenolpyruvate + UDP-N-acetyl-alpha-D-glucosamine <=> UDP-N-acetyl-3-(1-carboxyvinyl)-D-glucosamine + Orthophosphate (R00660, EC 2.5.1.7). Catalysed by UDP-N-acetylglucosamine 1-carboxyvinyltransferase: JL11_13225.
Step 6: UDP-N-acetyl-3-(1-carboxyvinyl)-D-glucosamine => UDP-N-acetylmuramate. UDP-N-acetylmuramate + NAD+ <=> UDP-N-acetyl-3-(1-carboxyvinyl)-D-glucosamine + NADH + H+ (R03191, EC 1.3.1.98). Catalysed by UDP-N-acetylmuramate dehydrogenase: JL11_15965. Alternatively: UDP-N-acetylmuramate + NADP+ <=> UDP-N-acetyl-3-(1-carboxyvinyl)-D-glucosamine + NADPH + H+ (R03192, EC 1.3.1.98). Catalysed by UDP-N-acetylmuramate dehydrogenase: JL11_15965.

UDP-Glc biosynthesis, Glc => UDP-Glc (module M00549, complete in this genome)
Step 1: alpha-D-Glucose => alpha-D-Glucose 6-phosphate. ATP + alpha-D-Glucose <=> ADP + alpha-D-Glucose 6-phosphate (R01786, EC 2.7.1.2). Catalysed by glucokinase: JL11_00680.
Step 2: alpha-D-Glucose 6-phosphate <=> D-Glucose 1-phosphate. D-Glucose 1-phosphate <=> alpha-D-Glucose 6-phosphate (R00959, EC 5.4.2.2). Catalysed by phosphoglucomutase: JL11_16480; phosphomannomutase / phosphoglucomutase: JL11_04360.
Step 3: D-Glucose 1-phosphate <=> UDP-glucose. UTP + D-Glucose 1-phosphate <=> Diphosphate + UDP-glucose (R00289, EC 2.7.7.9). Catalysed by UTP--glucose-1-phosphate uridylyltransferase: JL11_00980.

UDP-GlcA/GalA biosynthesis, UDP-Glc => UDP-GlcA => UDP-GalA (module M00999, complete in this genome)
Step 1: UDP-glucose => UDP-glucuronate. UDP-glucose + H2O + 2 NAD+ <=> UDP-glucuronate + 2 NADH + 2 H+ (R00286, EC 1.1.1.22). Catalysed by UDPglucose 6-dehydrogenase: JL11_06730.
Step 2: UDP-glucuronate <=> UDP-D-galacturonate (R01385, EC 5.1.3.6). Catalysed by UDP-glucuronate 4-epimerase: JL11_06725.

UDP-MurNAc biosynthesis, anhMurNAc => UDP-MurNAc (module M00996, partly present)
Step 1: 1,6-Anhydro-N-acetyl-beta-muramate => N-Acetylmuramic acid 6-phosphate. Reaction R12755. No gene is listed for this step.
Step 2: N-Acetylmuramic acid 6-phosphate => N-Acetylmuramate. Reaction R11785. No gene is listed for this step.
Step 3: N-Acetylmuramate => N-Acetylmuramic acid alpha-1-phosphate. N-Acetylmuramate + ATP <=> N-Acetylmuramic acid alpha-1-phosphate + ADP (R11024, EC 2.7.1.221). Catalysed by N-acetylmuramate 1-kinase: JL11_01535.
Step 4: N-Acetylmuramic acid alpha-1-phosphate => UDP-N-acetylmuramate. N-Acetylmuramic acid alpha-1-phosphate + UTP <=> UDP-N-acetylmuramate + Diphosphate (R11025, EC 2.7.7.99). Catalysed by N-acetyl-alpha-D-muramate 1-phosphate uridylyltransferase: JL11_01540.

Further reactions
- D-Mannose 6-phosphate <=> D-Mannose 1-phosphate (R01818, EC 5.4.2.8). Catalysed by phosphomannomutase / phosphoglucomutase: JL11_04360.
- N-Acetyl-D-glucosamine => N-Acetyl-alpha-D-glucosamine 1-phosphate. N-Acetyl-D-glucosamine + ATP <=> N-Acetyl-alpha-D-glucosamine 1-phosphate + ADP (R08968, EC 2.7.1.162, 2.7.1.-). Catalysed by N-acetylmuramate 1-kinase: JL11_01535.
- Chitobiose => N-Acetyl-D-glucosamine. Chitobiose + H2O <=> 2 N-Acetyl-D-glucosamine (R00022, EC 3.2.1.52). Catalysed by beta-N-acetylhexosaminidase: JL11_14530.
- alpha-D-Glucose 6-phosphate <=> beta-D-Fructose 6-phosphate (R02740, EC 5.3.1.9). Catalysed by glucose-6-phosphate isomerase: JL11_03115.
- alpha-D-Glucose 6-phosphate <=> D-Fructose 6-phosphate (R13199, EC 5.3.1.9). Catalysed by glucose-6-phosphate isomerase: JL11_03115.
- UDP-glucose => UDP-6-sulfoquinovose. UDP-glucose + Sulfite <=> UDP-6-sulfoquinovose + H2O (R05775, EC 3.13.1.1). Catalysed by UDP-sulfoquinovose synthase: JL11_14100.
- 1,4-beta-D-Xylan => D-Xylose. D-Xylose + 1,4-beta-D-Xylan <=> 1,4-beta-D-Xylan + H2O (R01433, EC 3.2.1.37). Catalysed by xylan 1,4-beta-xylosidase: JL11_06715.
- D-Mannose => D-Mannose 6-phosphate. Protein N(pi)-phospho-L-histidine + D-Mannose <=> Protein histidine + D-Mannose 6-phosphate (R02630, EC 2.7.1.191). Catalysed by mannose PTS system EIIA component: JL11_03000.

Modules complete in this genome
- UDP-Glc biosynthesis, Glc => UDP-Glc (M00549)
- UDP-GlcNAc biosynthesis, prokaryotes, Fru-6P => UDP-GlcNAc (M00909)
- UDP-MurNAc biosynthesis, Fru-6P => UDP-MurNAc (M00995)
- UDP-GlcA/GalA biosynthesis, UDP-Glc => UDP-GlcA => UDP-GalA (M00999)
